One subsystem of ModelinRefCondition_dgdg181_c (bgoli/cbmpy-dev), a genome-scale metabolic model of an organism or community that the file does not name: 3 reactions.
The model file names no subsystems; reactions are grouped by the subsystem or pathway that their identifiers have in BiGG, VMH, KEGG or MetaCyc, so a group may be only a fragment of its pathway.

- CO2 + H2O + Phosphoenolpyruvate -> H+ + Phosphate + Oxaloacetate in the cytosol. phosphoenolpyruvate carboxylase (EC 4.1.1.31), no gene assigned.
- H2O + Diphosphate -> H+ + 2 Phosphate in the cytosol. inorganic diphosphatase (EC 3.6.1.1), no gene assigned.
- Nicotinamide adenine dinucleotide phosphate + L-Malate -> CO2 + Nicotinamide adenine dinucleotide phosphate - reduced + Pyruvate in the cytosol. malic enzyme (NAD) (EC 1.1.1.38, 1.1.1.39), no gene assigned.

Subsystem: Anaplerotic Reactions